Arnold2014_fum2_Cntl_Loopless_Cyclic (HAHerrmann/FluxSamplingCol0Fum2): light reactions
Organism: Arabidopsis thaliana
6 reactions and 55 genes.

- 4 H+, proton [chloroplast] + 4 Photon [chloroplast] + 2 H2O, water [chloroplast] + 2 Oxidized plastoquinone [chloroplast] → O2, oxygen [chloroplast] + 4 H+, proton [lumen] + 2 Reduced plastoquinone [chloroplast]. photosystem II (EC 1.10.3.9), encoded by 2*(psbA and psbB and psbC and psbD and psbE and psbF and psbH and psbI and psbJ and psbK and psbL and psbM and psbN and (PSBO1 or PSBO2) and PSBP-1 and (PSBQA or PSBQ-2) and PSBR and NPQ4 and psbT and PSBTN and PSBW and PSBX and PSBY and psbZ).
- 14 H+, proton [lumen] + 3 Adenosine diphosphate [chloroplast] + 3 Orthophosphate [chloroplast] ⇌ 3 Adenosine triphosphate [chloroplast] + 11 H+, proton [chloroplast] + 3 H2O, water [chloroplast]. ATPase_h (EC 3.6.3.14), encoded by FNR1 and FNR2.
- 2 Oxidized plastocyanin [chloroplast] + Reduced plastoquinone [chloroplast] + 2 H+, proton [chloroplast] → 4 H+, proton [lumen] + 2 Reduced plastocyanin [chloroplast] + Oxidized plastoquinone [chloroplast]. cytochrom b6f complex (EC 1.10.99.1), encoded by 2*(petA and petB and PETC and petD and petG and petL and AT2G26500 and petN).
- Reduced plastocyanin + Oxidized ferredoxin + Photon → Reduced ferredoxin + Oxidized plastocyanin in the chloroplast. photosystem I (EC 1.97.1.12), encoded by psaA and psaB and psaC and (PSAD-1 or PSAD-2) and (PSAE-1 or PSAE-2) and PSAF and PSAG and (PSAH-1 or PSAH2) and psaI and psaJ and PSAK and PSAL and PSAN and PSAO and PSI-P.
- Nicotinamide adenine dinucleotide phosphate + 2 Reduced ferredoxin + H+, proton → 2 Oxidized ferredoxin + Nicotinamide adenine dinucleotide phosphate - reduced in the chloroplast. ferredoxin-NADP reductase (EC 1.18.1.2), encoded by FNR1 and FNR2.
- 2 H+, proton + 2 Reduced ferredoxin + Oxidized plastoquinone → Reduced plastoquinone + 2 Oxidized ferredoxin in the chloroplast. Cyclic_e, no gene assigned.